A KEGG organism pathway
Organism: Nostoc sp. ATCC 53789 (Prokaryotes > Bacteria > Cyanobacteriota > Nostoc)
Derived from the reference map by orthology, which does not show that the pathway is active here.

Reaction sequence 1 (genes listed for only part of it)
Step 1: Pyruvate => (R)-2-Methylmalate. Reaction R07399. No gene is listed for this step.
Step 2: (R)-2-Methylmalate <=> 2-Methylmaleate. (R)-2-Methylmalate <=> 2-Methylmaleate + H2O (R03896, EC 4.2.1.35). Catalysed by 3-isopropylmalate/(R)-2-methylmalate dehydratase large subunit: leuC (GJB62_00745); 3-isopropylmalate/(R)-2-methylmalate dehydratase small subunit: leuD (GJB62_00750).
Step 3: 2-Methylmaleate <=> D-erythro-3-Methylmalate. 2-Methylmaleate + H2O <=> D-erythro-3-Methylmalate (R03898, EC 4.2.1.35). Catalysed by 3-isopropylmalate/(R)-2-methylmalate dehydratase large subunit: leuC; 3-isopropylmalate/(R)-2-methylmalate dehydratase small subunit: leuD.
Step 4: D-erythro-3-Methylmalate <=> 2-Oxobutanoate. 2-Oxobutanoate + CO2 + NADH + H+ <=> D-erythro-3-Methylmalate + NAD+ (R00994, EC 1.1.1.85). Catalysed by 3-isopropylmalate dehydrogenase: leuB (GJB62_24330).

Further reactions
Pyruvate => (S)-2-Acetolactate. (S)-2-Acetolactate + CO2 <=> 2 Pyruvate (R00226, EC 2.2.1.6). Catalysed by acetolactate synthase I/II/III large subunit: GJB62_22215, ilvB (GJB62_28225); acetolactate synthase I/III small subunit: ilvN (GJB62_01365).
(S)-2-Acetolactate => (R)-Acetoin. (S)-2-Acetolactate <=> (R)-Acetoin + CO2 (R02948, EC 4.1.1.5). Catalysed by acetolactate decarboxylase: budA (GJB62_09970).
Itaconate <=> Itaconyl-CoA. ATP + Itaconate + CoA <=> ADP + Orthophosphate + Itaconyl-CoA (R02404, EC 6.2.1.5). Catalysed by succinyl-CoA synthetase alpha subunit: GJB62_22250; succinyl-CoA synthetase beta subunit: GJB62_22260.

The pathway described above: C5-Branched dibasic acid metabolism - Nostoc sp. ATCC 53789
KEGG pathway nost00660
Class: Metabolism > Carbohydrate metabolism
